Nicotinate and nicotinamide metabolism in Gemelliphila asaccharolytica
Subsystem of 502393.12 (emmamglass/ProbioticsAndWomensHealth), a genome-scale metabolic model of Gemelliphila asaccharolytica. It holds 12 reactions and 13 genes.
The model file names no subsystems; reactions are grouped by the subsystem or pathway that their identifiers have in BiGG, VMH, KEGG or MetaCyc, so a group may be only a fragment of its pathway.
Gene identifiers with a prefix, such as gsa:FOC50_05455, appear to be sequence matches in KEGG and can belong to other species.

reaction | equation | compartment | EC | gene rule | PMID
rxn38696_c: Rxnbwi-19.X | ATP + NAD ⇌ NADP + ADP + H+ | cytosol | 2.7.1.23 | gsa:FOC50_05455 | -
rxn07346_c: 2,6-dihydroxypseudooxynicotinehydrolase | 2,6-Dihydroxypseudooxynicotine + H2O ⇌ 4-Methylaminobutyrate + 2,6-Dihydroxypyridine + H+ | cytosol | 3.7.1.-, 3.7.1.19 | nca:Noca_0613 | -
rxn01669_c: Nicotinamide-D-ribonucleotide amidohydrolase | Nicotinamide ribonucleotide + H2O ⇌ Nicotinate ribonucleotide + NH3 | cytosol | 3.5.1.42 | gsa:FOC50_06080 | -
rxn35310_c: Atp:Nicotinamide-Nucleotide Adenylyltransferase, Nucleus | ATP + Nicotinate ribonucleotide → Deamido-NAD + PPi | cytosol | 2.7.7.1, 2.7.7.18 | mul:MUL_3692 or gsa:FOC50_02315 or smf:Smon_0517 or clt:CM240_1495 | -
rxn32216_c: Nad(+) Synthetase | ATP + NH3 + Deamido-NAD → NAD + PPi + AMP + 2 H+ | cytosol | 6.3.1.5, 6.3.5.1 | gsa:FOC50_05255 | -
rxn31946_c: Nicotinate Phosphoribosyltransferase | PPi + Nicotinate ribonucleotide ⇌ PRPP + Niacin | cytosol | 2.4.2.11 | aaxa:NCTC10138_01451 or got:AXE85_01385 | -
rxn01647_c: Nicotinate D-ribonucleoside:orthophosphate ribosyltransferase | Nicotinate D-ribonucleoside + Phosphate ⇌ Niacin + H+ + Ribose 1-phosphate | cytosol | 2.4.2.1 | got:AXE85_07610 or got:AXE85_07025 | -
rxn01646_c: N-Ribosylnicotinamide:orthophosphate ribosyltransferase | N-Ribosylnicotinamide + Phosphate ⇌ Nicotinamide + H+ + Ribose 1-phosphate | cytosol | 2.4.2.1 | got:AXE85_07610 or got:AXE85_07025 | -
rxn02400_c: Nicotinate D-ribonucleotide phosphohydrolase | H2O + Nicotinate ribonucleotide → Phosphate + Nicotinate D-ribonucleoside | cytosol | 3.1.3.5 | bsm:BSM4216_1279 | -
rxn35311_c: Atp:Nicotinamide-Nucleotide Adenylyltransferase, Nucleus | ATP + Nicotinamide ribonucleotide ⇌ NAD + PPi | cytosol | 2.7.7.1, 2.7.7.18 | mul:MUL_3692 or gsa:FOC50_02315 or smf:Smon_0517 or clt:CM240_1495 | -
rxn01671_c: ATP:N-ribosylnicotinamide 5'-phosphotransferase | ATP + N-Ribosylnicotinamide ⇌ ADP + H+ + Nicotinamide ribonucleotide | cytosol | 2.7.1.22 | smf:Smon_0517 | -
rxn30860_c: Nicotinamide ribonucleotide phosphohydrolase | H2O + Nicotinamide ribonucleotide ⇌ Phosphate + N-Ribosylnicotinamide | cytosol | 3.1.3.5 | bsm:BSM4216_1279 | -